AGORA2 Proteus mirabilis PR03: genome-scale metabolic model of Proteus mirabilis PR03 (version 2.01)
AGORA2 reconstructs the metabolism of human-associated microbes: drafts from KBase/ModelSEED refined with the DEMETER pipeline (Heinken et al. 2023, PMID 36658342).

The model has 1979 reactions, 1853 metabolites and 1204 genes. Metabolites by compartment: cytoplasm 1515, extracellular 169, periplasm 169.
Reactions are grouped by the subsystem they have in other AGORA2 strains.

Subsystems (reactions, genes):
- Transport, periplasmatic: 346, 0
- Glycerophospholipid metabolism: 197, 72
- Exchange/demand reaction: 184, 118
- Fatty acid synthesis: 124, 15
- Nucleotide interconversion: 82, 65
- Cell wall biosynthesis: 47, 37
- Arginine and proline metabolism: 35, 56
- Glycolysis/gluconeogenesis: 35, 50
- Valine, leucine, and isoleucine metabolism: 32, 32
- Folate metabolism: 30, 35
- Lipopolysaccharide biosynthesis: 30, 32
- Xenobiotics metabolism: 30, 28
- Methionine and cysteine metabolism: 28, 37
- Pentose phosphate pathway: 28, 42
- Glycine, serine, alanine, and threonine metabolism: 27, 43
- Pyruvate metabolism: 26, 55
- Respiration: 26, 25
- Ubiquinone and other terpenoid-quinone biosynthesis: 24, 17
- Citric acid cycle: 24, 40
- Pyrimidine synthesis: 23, 19
- Lysine metabolism: 21, 25
- Fatty acid oxidation: 20, 17
- Peptide metabolism: 19, 8
- Flavonoid, isoflavonoid, and polyphenol metabolism: 19, 18
- Terpenoid backbone biosynthesis: 19, 18
- Biotin metabolism: 17, 11
- Miscellaneous: 17, 32
- Tryptophan metabolism: 16, 21
- Aminosugar metabolism: 16, 27
- Vitamin B6 metabolism: 15, 19
- Vitamin B12 metabolism: 15, 11
- Histidine metabolism: 15, 16
- Pyrimidine catabolism: 14, 16
- Purine catabolism: 14, 16
- NAD metabolism: 14, 20
- CoA synthesis: 13, 12
- Purine synthesis: 13, 19
- Thiamine metabolism: 13, 17
- Glutamate metabolism: 13, 19
- Vitamin B2 metabolism: 13, 16
- Propanoate metabolism: 12, 21
- Fructose and mannose metabolism: 12, 30
- Alanine and aspartate metabolism: 12, 23
- Phenylalanine metabolism: 12, 26
- Glutathione metabolism: 11, 19
- Pentose and glucuronate interconversions: 11, 18
- Sulfur metabolism: 10, 19
- Heme synthesis: 9, 10
- Inositol phosphate metabolism: 9, 9
- Glyoxylate and dicarboxylate metabolism: 8, 18
- Tyrosine metabolism: 8, 19
- Beta-alanine metabolism: 8, 15
- Urea cycle: 8, 17
- Drug metabolism: 8, 2
- Nucleotide sugar metabolism: 6, 12
- Starch and sucrose metabolism: 6, 7
- Galactose metabolism: 6, 12
- Methane metabolism: 5, 5
- Vitamin A metabolism: 5, 9
- Cholesterol metabolism: 5, 8
- Unassigned: 5, 7
- Butanoate metabolism: 4, 6
- Aminobenzoate degradation: 4, 9
- Nucleotide salvage pathway: 4, 6
- Phenylpropanoid biosynthesis: 4, 2
- Others: 4, 5
- Bile acid metabolism: 4, 3
- Squalene and cholesterol synthesis: 4, 7
- O-glycan degradation: 4, 2
- Geraniol degradation: 4, 9
- Sphingolipid metabolism: 4, 4
- Zeatin biosynthesis: 3, 4
- Steroid metabolism: 3, 4
- Reactions with no subsystem: 3, 1
- N-glycan degradation: 3, 4
- Tetrahydrobiopterin metabolism: 3, 2
- Nitrogen metabolism: 3, 3
- Fatty acid biosynthesis: 3, 2
- Taurine and hypotaurine metabolism: 3, 5
- D-Arginine and D-ornithine metabolism: 3, 3
- Selenoamino acid metabolism: 3, 4
- ROS detoxification: 3, 6
- Chlorocyclohexane and chlorobenzene degradation: 2, 1
- Toluene degradation: 2, 3
- Plant polysaccharide degradation: 2, 2
- Atrazine degradation: 2, 4
- Nicotine degradation: 2, 2
- tRNA Charging: 2, 3
- Naphthalene degradation: 2, 2
- Histone phosphorylation: 2, 4
- Limonene and pinene degradation: 2, 3
- Isoquinoline alkaloid biosynthesis: 2, 3
- Benzoate degradation: 1, 1
- Carbon fixation pathways in prokaryotes: 1, 4
- Ether lipid metabolism: 1, 1
- C5-branched dibasic acid metabolism: 1, 2
- Diphthamide synthesis: 1, 1
- Ascorbate and aldarate metabolism: 1, 3
- Biosynthesis of siderophore group nonribosomal peptides: 1, 1
- Transport, extracellular: 1, 1
- Cyanoamino acid metabolism: 1, 6
- Aminophosphonate metabolism: 1, 2
- Oxidative phosphorylation: 1, 3
- Lipoate metabolism: 1, 2
- Phosphatidylinositol phosphate metabolism: 1, 1
- Carbon fixation in photosynthetic organisms: 1, 1
- CoA catabolism: 1, 1
- Bile acid synthesis: 1, 5